Ubiquinone biosynthesis in an organism or community that the file does not name
Subsystem of Kiwi (AsaLap/PlantGEMs), a genome-scale metabolic model of an organism or community that the file does not name. It holds 12 reactions and 43 genes.

1. NADH-ubiquinone oxidoreductase chain 3, putative (R02166_c), EC 1.6.5.3, 1.6.99.3
   Ubiquinol <-> Ubiquinone_c + 2 H+_c  (cytosol)
   Genes: PSS26046 or PSS19150 or PSS26046 or PSS19150 or PSR94896 or PSS14060 or PSR95054 or PSS04758 or PSR98560 or PSS06339 or PSR86104 or PSS24693 or PSS16290 or PSS05755 or PSS16291 or PSS05754 or PSS24693 or PSS05755 or PSS16290 or PSS16291 or PSS05754 or PSS16291 or PSS05754 or PSS24693 or PSS05755 or PSS16290 or PSS28773 or PSS26948 or PSS13663 or PSR91754 or PSS01229 or PSS36642 or PSS21451

2. monooxygenase family protein (R04982_c), EC 1.14.13.-
   2-Hexaprenyl-6-methoxyphenol + Oxygen_c -> 2-Hexaprenyl-6-methoxy-1,4-benzoquinone + H2O_c  (cytosol)
   Genes: PSS00244 or PSS18972 or PSS35777 or PSS18972 or PSS00244 or PSR95810 or PSS36470 or PSS04390 or PSS33035

3. UbiE/COQ5 methyltransferase family (R04983_c), EC 2.1.1.-
   2-Hexaprenyl-6-methoxy-1,4-benzoquinone + S-Adenosyl-L-methionine -> 2-Hexaprenyl-3-methyl-6-methoxy-1,4-benzoquinone + S-Adenosyl-L-homocysteine  (cytosol)
   Genes: PSS15525 or PSS01959 or PSS05575 or PSS00215 or PSR90939 or PSR87487 or PSS30339 or PSS04053 or PSS15525 or PSS01959 or PSR93597

4. naphthoate synthase, putative / dihydroxynaphthoic acid synthetase, putative / DHNA synthetase, putative (R07263_c), EC 4.1.3.36
   2-Succinylbenzoyl-CoA <-> 1,4-Dihydroxy-2-naphthoyl-CoA + H2O_c  (cytosol)
   Genes: PSS28619 or PSS26869

5. UbiE/COQ5 methyltransferase family protein (R04990_c), EC 2.1.1.-
   2-Octaprenyl-6-methoxy-1,4-benzoquinone + S-Adenosyl-L-methionine -> 2-Octaprenyl-3-methyl-6-methoxy-1,4-benzoquinone + S-Adenosyl-L-homocysteine  (cytosol)
   Genes: PSS15525 or PSS01959 or PSS05575 or PSS00215 or PSR90939 or PSR87487 or PSS30339 or PSS04053 or PSS15525 or PSS01959 or PSR93597

6. UbiA prenyltransferase family protein (R05616_c), EC 2.5.1.-
   all-trans-Hexaprenyl diphosphate + 4-Hydroxybenzoate -> 3-Hexaprenyl-4-hydroxybenzoate + Pyrophosphate_c  (cytosol)
   Genes: PSS05917 or PSS15867 or PSS05917 or PSS15867 or PSS11955

7. UbiA prenyltransferase family protein (R05617_c), EC 2.5.1.-
   1,4-Dihydroxy-2-naphthoate + all-trans-Octaprenyl diphosphate <-> 2-Demethylmenaquinone + Pyrophosphate_c + CO2_c  (cytosol)
   Genes: PSS05917 or PSS15867 or PSS05917 or PSS15867 or PSS11955

8. UbiE/COQ5 methyltransferase family protein (R04993_c), EC 2.1.1.-
   2-Demethylmenaquinone + S-Adenosyl-L-methionine -> Menaquinone + S-Adenosyl-L-homocysteine  (cytosol)
   Genes: PSS15525 or PSS01959 or PSS05575 or PSS00215 or PSR90939 or PSR87487 or PSS30339 or PSS04053 or PSS15525 or PSS01959 or PSR93597

9. UbiA prenyltransferase family protein (R06858_c), EC 2.5.1.-
   1,4-Dihydroxy-2-naphthoate + Phytyl diphosphate -> 2-Phytyl-1,4-naphthoquinone + CO2_c + Pyrophosphate_c  (cytosol)
   Genes: PSS05917 or PSS15867 or PSS05917 or PSS15867 or PSS11955

10. UbiE/COQ5 methyltransferase family protein (R06859_c), EC 2.1.1.-
   2-Phytyl-1,4-naphthoquinone + S-Adenosyl-L-methionine -> Phylloquinone + S-Adenosyl-L-homocysteine  (cytosol)
   Genes: PSS15525 or PSS01959 or PSS05575 or PSS00215 or PSR90939 or PSR87487 or PSS30339 or PSS04053 or PSS15525 or PSS01959 or PSR93597

11. menaquinone biosynthesis protein-related (R06860_c), EC 2.5.1.64
   Isochorismate + 2-Oxoglutarate_c -> 2-Succinyl-6-hydroxy-2,4-cyclohexadiene-1-carboxylate + Pyruvate_c + CO2_c  (cytosol)
   Genes: PSR91239

12. 2-oxoglutarate decarboxylase/ hydro-lyase/ magnesium ion binding / thiamin pyrophosphate binding (R08165_c), EC 2.2.1.9
   Isochorismate + 2-Oxoglutarate_c -> 2-Succinyl-5-enolpyruvyl-6-hydroxy-3-cyclohexene-1-carboxylate + CO2_c  (cytosol)
   Genes: PSR91239

Genes: PSS26046, PSS19150, PSR94896, PSS14060, PSR95054, PSS04758, PSR98560, PSS06339, PSR86104, PSS24693, PSS16290, PSS05755, PSS16291, PSS05754, PSS28773, PSS26948, PSS13663, PSR91754, PSS01229, PSS36642, PSS21451, PSS00244, PSS18972, PSS35777, PSR95810, PSS36470, PSS04390, PSS33035, PSS15525, PSS01959, PSS05575, PSS00215, PSR90939, PSR87487, PSS30339, PSS04053, PSR93597, PSS05917, PSS15867, PSS11955, PSR91239, PSS28619, PSS26869